Cardiolipin Biosynthesis CL(a-13:0/a-17:0/a-25:0/a-21:0)[rac] (SMP0418779)

Organism: Mus musculus
Category: Metabolite Pathway / Metabolic

Summary
Cardiolipin (CL) is an important component of the inner mitochondrial membrane where it constitutes about 20% of the total lipid composition. It is essential for the optimal function of numerous enzymes that are involved in mitochondrial energy metabolism (Wikipedia). Cardiolipin biosynthesis occurs mainly in the mitochondria, but there also exists an alternative synthesis route for CDP-diacylglycerol that takes place in the endoplasmic reticulum. This second route may supplement this pathway. All membrane-localized enzymes are coloured dark green in the image. First, dihydroxyacetone phosphate (or glycerone phosphate) from glycolysis is used by the cytosolic enzyme glycerol-3-phosphate dehydrogenase [NAD(+)] to synthesize sn-glycerol 3-phosphate. Second, the mitochondrial outer membrane enzyme glycerol-3-phosphate acyltransferase esterifies an acyl-group to the sn-1 position of sn-glycerol 3-phosphate to form 1-acyl-sn-glycerol 3-phosphate (lysophosphatidic acid or LPA). Third, the enzyme 1-acyl-sn-glycerol-3-phosphate acyltransferase converts LPA into phosphatidic acid (PA or 1,2-diacyl-sn-glycerol 3-phosphate) by esterifying an acyl-group to the sn-2 position of the glycerol backbone. PA is then transferred to the inner mitochondrial membrane to continue cardiolipin synthesis. Fourth, magnesium-dependent phosphatidate cytidylyltransferase catalyzes the conversion of PA into CDP-diacylglycerol. Fifth, CDP-diacylglycerol--glycerol-3-phosphate 3-phosphatidyltransferase synthesizes phosphatidylglycerophosphate (PGP). Sixth, phosphatidylglycerophosphatase and protein-tyrosine phosphatase dephosphorylates PGP to form phosphatidylglycerol (PG). Last, cardiolipin synthase catalyzes the synthesis of cardiolipin by transferring a phosphatidyl group from a second CDP-diacylglycerol to PG. It requires a divalent metal cation cofactor.

Reactions among these elements
1. Dihydroxyacetone phosphate + NADH => Glycerol 3-phosphate + NAD; enzyme: Glycerol-3-phosphate dehydrogenase [NAD(+)], cytoplasmic (Gpd1)
2. Anteisotridecanoyl-CoA + Glycerol 3-phosphate => Coenzyme A + LysoPA(a-13:0/0:0); enzyme: Glycerol-3-phosphate acyltransferase
3. LysoPA(a-13:0/0:0) + Anteisoheptadecanoyl-CoA => PA(a-13:0/a-17:0) + Coenzyme A; enzyme: 1-Acyl-sn-glycerol-3-phosphate acyltransferase epsilon
4. Cytidine triphosphate + PA(a-13:0/a-17:0) => Pyrophosphate + CDP-DG(a-13:0/a-17:0); enzyme: Phosphatidate cytidylyltransferase 2
5. CDP-DG(a-13:0/a-17:0) + Glycerol 3-phosphate => PGP(a-13:0/a-17:0) + Cytidine monophosphate; enzyme: CDP-diacylglycerol--glycerol-3-phosphate 3-phosphatidyltransferase, mitochondrial

Proteins
Glycerol-3-phosphate dehydrogenase [NAD(+)], cytoplasmic (Gpd1, P13707); Glycerol-3-phosphate dehydrogenase [NAD(+)], cytoplasmic (Gpd1, Q5DTS5); 1-Acyl-sn-glycerol-3-phosphate acyltransferase epsilon (Agpat5, Q9D1E8); 1-acyl-sn-glycerol-3-phosphate acyltransferase epsilon (Agpat5, Q8CGN6); Phosphatidate cytidylyltransferase 2 (Cds2, Q99L43); Phosphatidate cytidylyltransferase 2 (Cds2, Q6NSU1); CDP-diacylglycerol--glycerol-3-phosphate 3-phosphatidyltransferase, mitochondrial (Pgs1, Q8BHF7); CDP-diacylglycerol--glycerol-3-phosphate 3-phosphatidyltransferase, mitochondrial (Pgs1, Q8R4R7); Phosphatidylglycerophosphatase and protein-tyrosine phosphatase 1 (Ptpmt1, Q66GT5); Phosphatidylglycerophosphatase and protein-tyrosine phosphatase 1 (Ptpmt1, Q9D622); Glycerol-3-phosphate acyltransferase; Cardiolipin synthase

Genes in the diagram
Gpam, Crls1

Metabolites
Anteisoheptadecanoyl-CoA; Anteisotridecanoyl-CoA; CDP-DG(a-13:0/a-17:0); CDP-DG(a-25:0/a-21:0); Coenzyme A; Cytidine monophosphate; Cytidine triphosphate; Dihydroxyacetone phosphate; Glycerol 3-phosphate; Hydrogen Ion; LysoPA(a-13:0/0:0); NAD; NADH; PA(a-13:0/a-17:0); PG(16:0/16:0); PGP(a-13:0/a-17:0); Phosphate; Pyrophosphate; Water

References
PMID 3027100, PMID 3755721, PMID 3015943, PMID 1721057, PMID 16682971, PMID 16141072